Lactobacillus coryniformis subsp. coryniformis KCTC 3167 (Tjmoutinho/Lactobacillus): Amino sugar and nucleotide sugar metabolism
Organism: Loigolactobacillus coryniformis subsp. coryniformis KCTC 3167 = DSM 20001
12 reactions and 15 genes.
The model file names no subsystems; reactions are grouped by the subsystem or pathway that their identifiers have in BiGG, VMH, KEGG or MetaCyc, so a group may be only a fragment of its pathway.

1. N-Acetylneuraminate pyruvate-lyase (N-acetyl-D-mannosamine-forming) (rxn01322_c), EC 2.7.1.59, 4.1.3.3, 4.2.1.66
   Neu5Ac ⇌ Pyruvate + N-Acetyl-D-mannosamine  (cytosol)
   Genes: 913848_._3_._peg_._2235 or 913848_._3_._peg_._2235

2. ATP:L-arabinose 1-phosphotransferase (rxn01287_c), EC 2.7.1.46
   ATP + L-Arabinose ⇌ ADP + H+ + beta-L-Arabinose 1-phosphate  (cytosol)
   Genes: 913848_._3_._peg_._2482 or 913848_._3_._peg_._2655

3. N-Acetyl-D-glucosamine-6-phosphate amidohydrolase (rxn01484_c), EC 3.5.1.25
   H2O + N-Acetyl-D-glucosamine 6-phosphate ⇌ Acetate + D-Glucosamine phosphate  (cytosol)
   Genes: 913848_._3_._peg_._271

4. D-glucosamine-6-phosphate aminohydrolase (ketol isomerizing) (rxn00552_c), EC 3.5.99.6
   H2O + D-Glucosamine phosphate → NH3 + D-fructose-6-phosphate  (cytosol)
   Genes: 913848_._3_._peg_._140

5. D-Glucosamine 1-phosphate 1,6-phosphomutase (rxn01485_c), EC 5.4.2.10
   D-Glucosamine1-phosphate ⇌ D-Glucosamine phosphate  (cytosol)
   Genes: 913848_._3_._peg_._104 or 913848_._3_._peg_._390

6. UDP-N-acetylmuramate:NADP+ oxidoreductase (rxn02285_c), EC 1.1.1.158, 1.3.1.98
   NADP + UDP-MurNAc ⇌ NADPH + H+ + UDP-N-acetylglucosamine enolpyruvate  (cytosol)
   Genes: 913848_._3_._peg_._379

7. Phosphoenolpyruvate:UDP-N-acetyl-D-glucosamine 1-carboxyvinyl-transferase (rxn00461_c), EC 2.5.1.7
   UDP-N-acetylglucosamine + Phosphoenolpyruvate ⇌ Phosphate + UDP-N-acetylglucosamine enolpyruvate  (cytosol)
   Genes: 913848_._3_._peg_._326 or 913848_._3_._peg_._647

8. Acetyl-CoA:D-glucosamine-1-phosphate N-acetyltransferase (rxn03638_c), EC 2.3.1.157
   Acetyl-CoA + D-Glucosamine1-phosphate → CoA + H+ + N-Acetyl-D-glucosamine1-phosphate  (cytosol)
   Genes: 913848_._3_._peg_._337 and 913848_._3_._peg_._337

9. UTP:N-acetyl-alpha-D-glucosamine-1-phosphate uridylyltransferase (rxn00293_c), EC 2.7.7.23
   UTP + N-Acetyl-D-glucosamine1-phosphate ⇌ PPi + UDP-N-acetylglucosamine  (cytosol)
   Genes: 913848_._3_._peg_._337 and 913848_._3_._peg_._337

10. UDP-N-acetyl-D-glucosamine 4-epimerase (rxn00295_c), EC 5.1.3.2, 5.1.3.7
   UDP-N-acetylglucosamine ⇌ UDP-N-acetyl-D-galactosamine  (cytosol)
   Genes: 913848_._3_._peg_._1181 or 913848_._3_._peg_._2128 or 913848_._3_._peg_._226

11. UDP-N-acetyl-D-glucosamine 2-epimerase (rxn00297_c), EC 5.1.3.14
   UDP-N-acetylglucosamine → UDP-N-acetyl-D-mannosamine  (cytosol)

12. ATP:D-galacturonate 1-phosphotransferase (rxn01455_c), EC 2.7.1.44
   ATP + D-Galacturonate ⇌ ADP + H+ + D-Galacturonate 1-phosphate  (cytosol)
   Genes: 913848_._3_._peg_._1697

Genes: 913848_._3_._peg_._2235, 913848_._3_._peg_._2482, 913848_._3_._peg_._2655, 913848_._3_._peg_._1181, 913848_._3_._peg_._2128, 913848_._3_._peg_._226, 913848_._3_._peg_._271, 913848_._3_._peg_._140, 913848_._3_._peg_._379, 913848_._3_._peg_._326, 913848_._3_._peg_._647, 913848_._3_._peg_._337, 913848_._3_._peg_._1697, 913848_._3_._peg_._104, 913848_._3_._peg_._390